Pathway: Homologous recombination - Turicibacter sp. KK003
KEGG pathway tuk03440
Organism: Turicibacter sp. KK003 (Prokaryotes > Bacteria > other Bacillota > Turicibacter)
The steps and any description are KEGG's general ones. This genome's genes are matched to them by orthology.
Only part of this genome's gene assignments is listed here.
Class: Genetic Information Processing > Replication and repair

Homologous recombination (HR) is essential for the accurate repair of DNA double-strand breaks (DSBs), potentially lethal lesions. HR takes place in the late S-G2 phase of the cell cycle and involves the generation of a single-stranded region of DNA, followed by strand invasion, formation of a Holliday junction, DNA synthesis using the intact strand as a template, branch migration and resolution. It is investigated that RecA/Rad51 family proteins play a central role. The breast cancer susceptibility protein Brca2 and the RecQ helicase BLM (Bloom syndrome mutated) are tumor suppressors that maintain genome integrity, at least in part, through HR.

Genes
pnp (VXM77_05760): polyribonucleotide nucleotidyltransferase [K00962; EC 2.7.7.8]
dnaB (VXM77_01815): replicative DNA helicase [K02314; EC 5.6.2.3]
dnaG (VXM77_08495): DNA primase [K02316; EC 2.7.7.101]
polA (VXM77_03485): DNA polymerase I [K02335; EC 2.7.7.7]
dnaE (VXM77_03395): DNA polymerase III subunit alpha [K02337; EC 2.7.7.7]
dnaN (VXM77_00010): DNA polymerase III subunit beta [K02338; EC 2.7.7.7]
holA (VXM77_05990): DNA polymerase III subunit delta [K02340; EC 2.7.7.7]
holB (VXM77_01665): DNA polymerase III subunit delta' [K02341; EC 2.7.7.7]
dnaX (VXM77_01470): DNA polymerase III subunit gamma/tau [K02343; EC 2.7.7.7]
ssb (VXM77_01785): single-strand DNA-binding protein [K03111]
ssb (VXM77_04340): single-strand DNA-binding protein [K03111]
VXM77_04810: exonuclease SbcCD subunit D [K03547]
ruvB (VXM77_04175): holliday junction DNA helicase RuvB [K03551; EC 5.6.2.4]
recA (VXM77_08640): recombination protein RecA [K03553]
recO (VXM77_08505): DNA repair protein RecO (recombination protein O) [K03584]
recF (VXM77_00060): DNA replication and repair protein RecF [K03629]
recN (VXM77_07125): DNA repair protein RecN (Recombination protein N) [K03631]
recG (VXM77_04690): ATP-dependent DNA helicase RecG [K03655; EC 5.6.2.4]
pcrA (VXM77_10625): DNA helicase PcrA [K03657; EC 5.6.2.4]
recU (VXM77_08660): recombination protein U [K03700]
priA (VXM77_04580): primosomal protein N' (replication factor Y) (superfamily II helicase) [K04066; EC 5.6.2.4]
recJ (VXM77_04210): single-stranded-DNA-specific exonuclease [K07462; EC 3.1.-.-]
dnaI (VXM77_03505): primosomal protein DnaI [K11144]
addA (VXM77_04520): ATP-dependent helicase/nuclease subunit A [K16898; EC 5.6.2.4, 3.1.-.-]
addB (VXM77_04515): ATP-dependent helicase/nuclease subunit B [K16899; EC 5.6.2.4, 3.1.-.-]
